376_genome (pavan-kumar-s/community_modelling): neolinustatin bioactivation
Organism: an organism or community that the file does not name
15 reactions and 9 genes.

1. cellobiose glucohydrolase (rxn00020_c0), EC 3.2.1.21
   H2O + CELB -> 2 beta-D-Glucose  (cytosol)
   Genes: NODE_1_293043_295322 or NODE_1_14626_12542 or NODE_1_1093089_1090816 or NODE_1_269923_267686 or NODE_1_265211_267409 or NODE_1_1311825_1314161 or NODE_6_427084_429270 or NODE_8_27611_29788 or NODE_9_155139_157379

2. cellobiose glucohydrolase (rxn00222_c0), EC 3.2.1.21
   H2O + CELB -> 2 D-Glucose  (cytosol)
   Genes: NODE_1_293043_295322 or NODE_1_14626_12542 or NODE_1_1093089_1090816 or NODE_1_269923_267686 or NODE_1_265211_267409 or NODE_1_1311825_1314161 or NODE_6_427084_429270 or NODE_8_27611_29788 or NODE_9_155139_157379

3. beta-glucosidase (methyl-alpha-D-glucoside) (rxn09978_c0), EC 3.2.1.21
   H2O + alpha-Methyl-D-glucoside <-> D-Glucose + Methanol  (cytosol)
   Genes: NODE_1_293043_295322 or NODE_1_14626_12542 or NODE_1_1093089_1090816 or NODE_1_269923_267686 or NODE_1_265211_267409 or NODE_1_1311825_1314161 or NODE_6_427084_429270 or NODE_8_27611_29788 or NODE_9_155139_157379

4. beta-glucosidase (rxn09979_c0), EC 3.2.1.21
   H2O + beta-Methylglucoside <-> D-Glucose + Methanol  (cytosol)
   Genes: NODE_1_293043_295322 or NODE_1_14626_12542 or NODE_1_1093089_1090816 or NODE_1_269923_267686 or NODE_1_265211_267409 or NODE_1_1311825_1314161 or NODE_6_427084_429270 or NODE_8_27611_29788 or NODE_9_155139_157379

5. beta-D-Glucosyl-2-coumarinate glucohydrolase (rxn03402_c0), EC 3.2.1.21
   H2O + beta-D-Glucosyl-2-coumarinate -> D-Glucose + 2-Coumarinate  (cytosol)
   Genes: NODE_1_293043_295322 or NODE_1_14626_12542 or NODE_1_1093089_1090816 or NODE_1_269923_267686 or NODE_1_265211_267409 or NODE_1_1311825_1314161 or NODE_6_427084_429270 or NODE_8_27611_29788 or NODE_9_155139_157379

6. D-Glucoside glucohydrolase (rxn06403_c0), EC 3.2.1.21
   H2O + D-Glucoside -> D-Glucose + ROH  (cytosol)
   Genes: NODE_1_293043_295322 or NODE_1_14626_12542 or NODE_1_1093089_1090816 or NODE_1_269923_267686 or NODE_1_265211_267409 or NODE_1_1311825_1314161 or NODE_6_427084_429270 or NODE_8_27611_29788 or NODE_9_155139_157379

7. Cyanoglycoside glucohydrolase (rxn06823_c0), EC 3.2.1.21
   H2O + Cyanoglycoside -> D-Glucose + Cyanohydrin  (cytosol)
   Genes: NODE_1_293043_295322 or NODE_1_14626_12542 or NODE_1_1093089_1090816 or NODE_1_269923_267686 or NODE_1_265211_267409 or NODE_1_1311825_1314161 or NODE_6_427084_429270 or NODE_8_27611_29788 or NODE_9_155139_157379
   KEGG R04949; MetaNetX MNXR109242

8. cellobiose glucohydrolase (rxn15007_c0), EC 3.2.1.21
   H2O + beta-Cellobiose -> 2 beta-D-Glucose  (cytosol)
   Genes: NODE_1_293043_295322 or NODE_1_14626_12542 or NODE_1_1093089_1090816 or NODE_1_269923_267686 or NODE_1_265211_267409 or NODE_1_1311825_1314161 or NODE_6_427084_429270 or NODE_8_27611_29788 or NODE_9_155139_157379

9. cellobiose glucohydrolase (rxn15033_c0), EC 3.2.1.21
   H2O + alpha-Cellobiose -> 2 ALPHA-D-GLUCOSE  (cytosol)
   Genes: NODE_1_293043_295322 or NODE_1_14626_12542 or NODE_1_1093089_1090816 or NODE_1_269923_267686 or NODE_1_265211_267409 or NODE_1_1311825_1314161 or NODE_6_427084_429270 or NODE_8_27611_29788 or NODE_9_155139_157379

10. Cyanoglycoside glucohydrolase (rxn15501_c0), EC 3.2.1.21
   H2O + Cyanoglycoside -> beta-D-Glucose + Cyanohydrin  (cytosol)
   Genes: NODE_1_293043_295322 or NODE_1_14626_12542 or NODE_1_1093089_1090816 or NODE_1_269923_267686 or NODE_1_265211_267409 or NODE_1_1311825_1314161 or NODE_6_427084_429270 or NODE_8_27611_29788 or NODE_9_155139_157379

11. Cyanoglycoside glucohydrolase (rxn15502_c0), EC 3.2.1.21
   H2O + Cyanoglycoside -> Cyanohydrin + ALPHA-D-GLUCOSE  (cytosol)
   Genes: NODE_1_293043_295322 or NODE_1_14626_12542 or NODE_1_1093089_1090816 or NODE_1_269923_267686 or NODE_1_265211_267409 or NODE_1_1311825_1314161 or NODE_6_427084_429270 or NODE_8_27611_29788 or NODE_9_155139_157379

12. beta-D-Glucosyl-2-coumarinate glucohydrolase (rxn15505_c0), EC 3.2.1.21
   H2O + beta-D-Glucosyl-2-coumarinate -> beta-D-Glucose + 2-Coumarinate  (cytosol)
   Genes: NODE_1_293043_295322 or NODE_1_14626_12542 or NODE_1_1093089_1090816 or NODE_1_269923_267686 or NODE_1_265211_267409 or NODE_1_1311825_1314161 or NODE_6_427084_429270 or NODE_8_27611_29788 or NODE_9_155139_157379

13. beta-D-Glucosyl-2-coumarinate glucohydrolase (rxn15506_c0), EC 3.2.1.21
   H2O + beta-D-Glucosyl-2-coumarinate -> 2-Coumarinate + ALPHA-D-GLUCOSE  (cytosol)
   Genes: NODE_1_293043_295322 or NODE_1_14626_12542 or NODE_1_1093089_1090816 or NODE_1_269923_267686 or NODE_1_265211_267409 or NODE_1_1311825_1314161 or NODE_6_427084_429270 or NODE_8_27611_29788 or NODE_9_155139_157379

14. 1,4-beta-D-Glucan glucohydrolase (rxn15575_c0), EC 3.2.1.21
   H2O + Cellulose -> beta-D-Glucose  (cytosol)
   Genes: NODE_1_293043_295322 or NODE_1_14626_12542 or NODE_1_1093089_1090816 or NODE_1_269923_267686 or NODE_1_265211_267409 or NODE_1_1311825_1314161 or NODE_6_427084_429270 or NODE_8_27611_29788 or NODE_9_155139_157379

15. Extracellular cellulose degradation (rxn90112_c0), EC 3.2.1.21
   499 H2O + Cellulose-e0 -> 500 D-Glucose  (extracellular space)
   Genes: NODE_1_293043_295322 or NODE_1_14626_12542 or NODE_1_1093089_1090816 or NODE_1_269923_267686 or NODE_1_265211_267409 or NODE_1_1311825_1314161 or NODE_6_427084_429270 or NODE_8_27611_29788 or NODE_9_155139_157379